Fatty acid biosynthesis in Coprococcus sp. CAG:782 (metagenomic species pangenome msp_0668)
Subsystem of Gut microbiome atlas model msp_0668, a genome-scale metabolic model of Coprococcus sp. CAG:782 (metagenomic species pangenome msp_0668). It holds 40 reactions.
The model file names no subsystems; reactions are grouped by the subsystem or pathway that their identifiers have in BiGG, VMH, KEGG or MetaCyc, so a group may be only a fragment of its pathway.

- ATP + Acetyl-CoA + H2CO3 <-> ADP + Phosphate + H+ + Malonyl-CoA in the cytosol. Acetyl-CoA:carbon-dioxide ligase (ADP-forming) (EC 6.4.1.2), no gene assigned.
- Malonyl-CoA + ACP <-> CoA + Malonyl-acyl-carrierprotein- in the cytosol. malonyl-ACP:[acyl-carrier-protein] transferase (EC 2.3.1.0, 2.3.1.39, 2.3.1.85, 2.3.1.86), no gene assigned.
- H+ + Octanoyl-ACP + Malonyl-acyl-carrierprotein- -> CO2 + 3-oxodecanoyl-acp + ACP in the cytosol. Octanoyl-[acyl-carrier protein]:malonyl-[acyl-carrier-protein] (EC 2.3.1.41, 2.3.1.85, 2.3.1.86, 2.3.1.179, 2.3.1.180), no gene assigned.
- NADPH + H+ + 3-oxodecanoyl-acp -> NADP + (R)-3-Hydroxydecanoyl-[acyl-carrier protein] in the cytosol. (3R)-3-Hydroxydecanoyl-[acyl-carrier-protein]:NADP+ oxidoreductase (EC 1.1.1.100, 2.3.1.85, 2.3.1.86), no gene assigned.
- (R)-3-Hydroxydecanoyl-[acyl-carrier protein] <-> H2O + (2E)-Decenoyl-[acp] in the cytosol. (3R)-3-Hydroxybutanoyl-[acyl-carrier-protein] hydro-lyase (EC 2.3.1.85, 2.3.1.86, 4.2.1.58, 4.2.1.60, 4.2.1.61), no gene assigned.
- NADH + H+ + (2E)-Decenoyl-[acp] -> NAD + Decanoyl-ACP in the cytosol. Decanoyl-[acyl-carrier protein]:malonyl-CoA (EC 1.3.1.9, 2.3.1.86), no gene assigned.
- H+ + Decanoyl-ACP + Malonyl-acyl-carrierprotein- -> CO2 + 3-oxododecanoyl-acp + ACP in the cytosol. Decanoyl-[acyl-carrier protein]:malonyl-[acyl-carrier-protein] (EC 2.3.1.41, 2.3.1.85, 2.3.1.86, 2.3.1.179, 2.3.1.180), no gene assigned.
- NADPH + H+ + 3-oxododecanoyl-acp -> NADP + D-3-Hydroxydodecanoyl-[acp] in the cytosol. (3R)-3-Hydroxydodecanoyl-[acyl-carrier-protein]:NADP+ oxidoreductase (EC 1.1.1.100, 2.3.1.85, 2.3.1.86), no gene assigned.
- D-3-Hydroxydodecanoyl-[acp] <-> H2O + (2E)-Dodecenoyl-[acp] in the cytosol. (3R)-3-Hydroxybutanoyl-[acyl-carrier-protein] hydro-lyase (EC 2.3.1.85, 2.3.1.86, 4.2.1.58, 4.2.1.60, 4.2.1.61), no gene assigned.
- NADH + H+ + (2E)-Dodecenoyl-[acp] -> NAD + Dodecanoyl-ACP in the cytosol. Dodecanoyl-[acyl-carrier protein]:malonyl-CoA (EC 1.3.1.9, 2.3.1.86), no gene assigned.
- H+ + Dodecanoyl-ACP + Malonyl-acyl-carrierprotein- -> CO2 + 3-oxotetradecanoyl-acp + ACP in the cytosol. dodecanoyl-[acyl-carrier-protein]:malonyl-[acyl-carrier-protein] (EC 2.3.1.41, 2.3.1.85, 2.3.1.86, 2.3.1.179, 2.3.1.180), no gene assigned.
- NADPH + H+ + 3-oxotetradecanoyl-acp -> NADP + HMA in the cytosol. (3R)-3-Hydroxytetradecanoyl-[acyl-carrier-protein]:NADP+ (EC 1.1.1.100, 2.3.1.85, 2.3.1.86), no gene assigned.
- HMA <-> H2O + (2E)-Tetradecenoyl-[acp] in the cytosol. (3R)-3-Hydroxypalmitoyl-[acyl-carrier-protein] hydro-lyase (EC 2.3.1.85, 2.3.1.86, 4.2.1.61), no gene assigned.
- NADH + H+ + (2E)-Tetradecenoyl-[acp] -> NAD + Myristoyl-ACP in the cytosol. Tetradecanoyl-[acyl-carrier protein]:malonyl-CoA (EC 1.3.1.9, 2.3.1.86), no gene assigned.
- H+ + Myristoyl-ACP + Malonyl-acyl-carrierprotein- -> CO2 + 3-oxohexadecanoyl-acp + ACP in the cytosol. Tetradecanoyl-[acyl-carrier protein]:malonyl-[acyl-carrier-protein] (EC 2.3.1.41, 2.3.1.85, 2.3.1.86, 2.3.1.179, 2.3.1.180), no gene assigned.
- NADPH + H+ + 3-oxohexadecanoyl-acp -> NADP + R-3-hydroxypalmitoyl-acyl-carrierprotein- in the cytosol. (3R)-3-Hydroxypalmitoyl-[acyl-carrier-protein]:NADP+ oxidoreductase (EC 1.1.1.100, 2.3.1.85, 2.3.1.86), no gene assigned.
- R-3-hydroxypalmitoyl-acyl-carrierprotein- <-> H2O + (2E)-Hexadecenoyl-[acp] in the cytosol. (3R)-3-Hydroxypalmitoyl-[acyl-carrier-protein] hydro-lyase (EC 2.3.1.85, 2.3.1.86, 4.2.1.61), no gene assigned.
- NADH + H+ + (2E)-Hexadecenoyl-[acp] -> NAD + hexadecanoyl-acp in the cytosol. Hexadecanoyl-[acyl-carrier protein]:malonyl-CoA (EC 1.3.1.9, 2.3.1.86), no gene assigned.
- H2O + hexadecanoyl-acp -> H+ + Palmitate + ACP in the cytosol. Oleoyl-[acyl-carrier-protein] hydrolase (EC 2.3.1.85, 3.1.2.14), no gene assigned.
- ATP + CoA + H+ + Palmitate -> PPi + AMP + Palmitoyl-CoA in the cytosol. Palmitate:CoA ligase (AMP-forming) (EC 6.2.1.3), no gene assigned.
- H2O + Myristoyl-ACP -> H+ + Myristic acid + ACP in the cytosol. fatty-acyl-ACP hydrolase (EC 3.1.2.14), no gene assigned.
- H2O + Dodecanoyl-ACP -> H+ + ddca + ACP in the cytosol. Dodecanoyl-[acyl-carrier-protein] hydrolase (EC 3.1.2.21, 3.1.2.14), no gene assigned.
- H2O + Decanoyl-ACP -> H+ + Decanoate + ACP in the cytosol. fatty-acyl-ACP hydrolase (EC 3.1.2.14, 3.1.2.-), no gene assigned.
- H+ + Butyryl-ACP + Malonyl-acyl-carrierprotein- -> CO2 + 3-Oxohexanoyl-[acp] + ACP in the cytosol. butyryl-[acyl-carrier protein]:malonyl-[acyl-carrier-protein] (EC 2.3.1.41, 2.3.1.85, 2.3.1.86, 2.3.1.179, 2.3.1.180), no gene assigned.
- NADPH + H+ + 3-Oxohexanoyl-[acp] -> NADP + D-3-Hydroxyhexanoyl-[acp] in the cytosol. (3R)-3-Hydroxyhexanoyl-[acyl-carrier-protein]:NADP+ oxidoreductase (EC 1.1.1.100, 2.3.1.85, 2.3.1.86), no gene assigned.
- D-3-Hydroxyhexanoyl-[acp] <-> H2O + (2E)-Hexenoyl-[acp] in the cytosol. (3R)-3-Hydroxybutanoyl-[acyl-carrier-protein] hydro-lyase (EC 2.3.1.85, 2.3.1.86, 4.2.1.58), no gene assigned.
- NADH + H+ + (2E)-Hexenoyl-[acp] -> NAD + Hexanoyl-ACP in the cytosol. Hexanoyl-[acyl-carrier protein]:malonyl-CoA (EC 1.3.1.9, 2.3.1.86), no gene assigned.
- H+ + Hexanoyl-ACP + Malonyl-acyl-carrierprotein- -> CO2 + 3-oxooctanoyl-acp + ACP in the cytosol. hexanoyl-[acyl-carrier protein]:malonyl-[acyl-carrier-protein] (EC 2.3.1.41, 2.3.1.85, 2.3.1.86, 2.3.1.179, 2.3.1.180), no gene assigned.
- NADPH + H+ + 3-oxooctanoyl-acp -> NADP + (R)-3-Hydroxyoctanoyl-[acyl-carrier protein] in the cytosol. (3R)-3-Hydroxyoctanoyl-[acyl-carrier-protein]:NADP+ oxidoreductase (EC 1.1.1.100, 2.3.1.85, 2.3.1.86), no gene assigned.
- (R)-3-Hydroxyoctanoyl-[acyl-carrier protein] <-> H2O + (2E)-Octenoyl-[acp] in the cytosol. (3R)-3-Hydroxybutanoyl-[acyl-carrier-protein] hydro-lyase (EC 2.3.1.85, 2.3.1.86, 4.2.1.58, 4.2.1.59, 4.2.1.61), no gene assigned.
- NADH + H+ + (2E)-Octenoyl-[acp] -> NAD + Octanoyl-ACP in the cytosol. Octanoyl-[acyl-carrier protein]:malonyl-CoA (EC 1.3.1.9, 2.3.1.86), no gene assigned.
- H2O + Octanoyl-ACP -> H+ + octanoate + ACP in the cytosol. fatty-acyl-ACP hydrolase (EC 3.1.2.14, 3.1.2.-), no gene assigned.
- H+ + Malonyl-acyl-carrierprotein- + Acetyl-ACP -> CO2 + Acetoacetyl-ACP + ACP in the cytosol. Acyl-[acyl-carrier-protein]:malonyl-[acyl-carrier-protein] (EC 2.3.1.41, 2.3.1.85, 2.3.1.86, 2.3.1.179, 2.3.1.180), no gene assigned.
- NADP + (R)-3-Hydroxybutanoyl-[acyl-carrier protein] <-> NADPH + H+ + Acetoacetyl-ACP in the cytosol. (3R)-3-Hydroxybutanoyl-[acyl-carrier protein]:NADP+ oxidoreductase (EC 1.1.1.100, 2.3.1.85, 2.3.1.86), no gene assigned.
- (R)-3-Hydroxybutanoyl-[acyl-carrier protein] <-> H2O + But-2-enoyl-[acyl-carrier protein] in the cytosol. (3R)-3-Hydroxybutanoyl-[acyl-carrier-protein] hydro-lyase (EC 4.2.1.58), no gene assigned.
- NADH + H+ + But-2-enoyl-[acyl-carrier protein] -> NAD + Butyryl-ACP in the cytosol. Butyryl-[acyl-carrier protein]:malonyl-CoA (EC 1.3.1.9, 2.3.1.86), no gene assigned.
- NADPH + H+ + 3-Oxostearoyl-[acp] -> NADP + 3-Hydroxystearoyl-[acp] in the cytosol. 3oxoacyl-acp reductase (c18:0) (EC 1.1.1.100), no gene assigned.
- H2O + (2E)-Octadecenoyl-[acp] -> 3-Hydroxystearoyl-[acp] in the cytosol. 3hydroxyacyl-acp dehydratase (c18:0) (EC 4.2.1.-), no gene assigned.
- NADH + H+ + (2E)-Octadecenoyl-[acp] -> NAD + Stearoyl-[acyl-carrier protein] in the cytosol. rxn07579 (EC 1.3.1.-), no gene assigned.
- H2O + Octadecanoyl-ACP -> H+ + ocdca + ACP in the cytosol. fatty-acyl-ACP hydrolase (EC 3.1.2.14), no gene assigned.